HepG2 (SysBioChalmers/EnzymeConstrained_humanModels): Other amino acid
Organism: an organism or community that the file does not name
19 reactions and 30 genes.

1. HMR_7128, EC 2.7.7.4
   ATP + selenate -> adenylylselenate + PPi  (cytosol)
   Genes: PAPSS1 or PAPSS2

2. HMR_7129, EC 2.7.1.25
   adenylylselenate + ATP -> 3-phosphoadenylylselenate + ADP  (cytosol)
   Genes: PAPSS1 or PAPSS2

3. HMR_7130
   3-phosphoadenylylselenate + NADPH -> H+ + NADP+ + PAP + selenite  (cytosol)

4. HMR_7131, EC 1.8.1.9
   5 H+ + 3 NADPH + selenite <-> 3 H2O + 3 NADP+ + selenide  (cytosol)
   Genes: TXNRD2 or TXNRD3 or TXNRD1

5. HMR_7132, EC 2.7.9.3
   ATP + H2O + selenide -> AMP + Pi + selenophosphate  (cytosol)
   Genes: SEPHS1 or SEPHS2

6. HMR_7133, EC 4.4.1.16
   alanine + pyridoxal-phosphate + selenide <-> pyridoxine-phosphate + selenocysteine  (cytosol)
   Genes: SCLY

7. HMR_7134, EC 4.4.1.1
   H2O + selenocystathionine <-> 2-oxobutyrate + NH3 + selenocysteine  (cytosol)
   Genes: CTH

8. HMR_7137, EC 4.4.1.1
   H2O + selenomethionine <-> 2-oxobutyrate + methaneselenol + NH3  (cytosol)
   Genes: CTH

9. HMR_7140, EC 2.1.1.9
   SAH + se-methyl-L-selenocysteine <-> SAM + selenocysteine  (cytosol)

10. HMR_7135, EC 4.2.1.22
   H2O + selenocystathionine -> selenohomocysteine + serine  (cytosol)
   Genes: CBS

11. HMR_7136, EC 3.3.1.1
   H2O + se-adenosyl-L-selenohomocysteine <-> adenosine + selenohomocysteine  (cytosol)
   Genes: AHCY or AHCYL2 or AHCYL1

12. HMR_7138, EC 1.14.13.8
   H+ + NADPH + O2 + selenomethionine -> H2O + NADP+ + selenomethionine-se-oxide  (cytosol)
   Genes: FMO3 or FMO1 or FMO4 or FMO2 or ENSG00000117507 or FMO5

13. HMR_7139, EC 2.5.1.6
   ATP + H+ + H2O + selenomethionine <-> Pi + PPi + se-adenosylselenomethionine  (cytosol)
   Genes: MAT2B or MAT1A or MAT2A

14. HMR_7141, EC 4.4.1.16
   H2O + se-methyl-L-selenocysteine -> methaneselenol + NH3 + pyruvate  (cytosol)
   Genes: SCLY

15. HMR_7620, EC 6.1.1.10
   ATP + selenomethionine + tRNA(met) -> AMP + PPi + selenomethionyl-tRNA(met)  (cytosol)
   Genes: MARS or MARS2

16. HMR_7647, EC 1.4.3.3
   D-alanine + H2O + O2 -> H2O2 + NH3 + pyruvate  (peroxisome)
   Genes: DAO

17. HMR_8640, EC 2.1.1.37
   DNA + se-adenosylselenomethionine -> DNA-5-methylcytosine + H+ + se-adenosyl-L-selenohomocysteine  (nucleus)
   Genes: DNMT3B or TRDMT1 or DNMT3A or DNMT1 or DNMT3L

18. HMR_8689, EC 1.4.3.3
   D-arginine + H2O + O2 -> 5-guanidino-2-oxopentanoate + H2O2 + NH3  (peroxisome)
   Genes: DAO

19. HMR_8690, EC 1.4.3.3
   D-ornithine + H2O + O2 -> 5-amino-2-oxopentanoic acid + H2O2 + NH3  (peroxisome)
   Genes: DAO

Genes: PAPSS1, PAPSS2, TXNRD2, TXNRD3, TXNRD1, SEPHS1, SEPHS2, SCLY, CTH, CBS, AHCY, AHCYL2, AHCYL1, FMO3, FMO1, FMO4, FMO2, ENSG00000117507, FMO5, MAT2B, MAT1A, MAT2A, MARS, MARS2, DAO, DNMT3B, TRDMT1, DNMT3A, DNMT1, DNMT3L